Inositol phosphate metabolism - Campylobacter jejuni subsp. jejuni PT14
KEGG pathway cjp00562
Organism: Campylobacter jejuni subsp. jejuni PT14 (Prokaryotes > Bacteria > Campylobacterota > Campylobacter)
Genes are placed on KEGG's reference pathway by orthology. The organism may not use every step.
Class: Metabolism > Carbohydrate metabolism

Reactions
* 1D-myo-Inositol 3-phosphate => myo-Inositol. 1D-myo-Inositol 3-phosphate + H2O <=> myo-Inositol + Orthophosphate (R01187, EC 3.1.3.25). Catalysed by myo-inositol-1(or 4)-monophosphatase: A911_00615.
* Inositol 1-phosphate => myo-Inositol. Inositol 1-phosphate + H2O <=> myo-Inositol + Orthophosphate (R01185, EC 3.1.3.25). Catalysed by myo-inositol-1(or 4)-monophosphatase: A911_00615.
* Glycerone phosphate => D-Glyceraldehyde 3-phosphate. D-Glyceraldehyde 3-phosphate <=> Glycerone phosphate (R01015, EC 5.3.1.1). Catalysed by triosephosphate isomerase (TIM): tpiA (A911_06815).
* myo-Inositol 4-phosphate => myo-Inositol. myo-Inositol 4-phosphate + H2O <=> myo-Inositol + Orthophosphate (R01186, EC 3.1.3.25). Catalysed by myo-inositol-1(or 4)-monophosphatase: A911_00615.
